# Protein export - Rhodovulum sp. HP10
KEGG pathway rhov03060
Organism: Rhodovulum sp. HP10 (Prokaryotes > Bacteria > Alphaproteobacteria > Rhodovulum)
The steps and any description are KEGG's general ones. This genome's genes are matched to them by orthology.
Class: Genetic Information Processing > Folding, sorting and degradation

Genes:
  secY (ACK8CO_12410): (GenBank) preprotein translocase subunit SecY [K03076]
  secE (ACK8CO_12245): (GenBank) preprotein translocase subunit SecE [K03073]
  secG (ACK8CO_12910): (GenBank) preprotein translocase subunit SecG [K03075]
  secD (ACK8CO_04050): (GenBank) protein translocase subunit SecD [K03072]
  secF (ACK8CO_04045): (GenBank) protein translocase subunit SecF [K03074]
  yajC (ACK8CO_04055): (GenBank) preprotein translocase subunit YajC [K03210]
  yidC (ACK8CO_12540): (GenBank) membrane protein insertase YidC [K03217]
  secA (ACK8CO_09165): (GenBank) preprotein translocase subunit SecA [K03070; EC 7.4.2.8]
  secB (ACK8CO_09420): (GenBank) protein-export chaperone SecB [K03071]
  ffh (ACK8CO_05875): (GenBank) signal recognition particle protein [K03106; EC 3.6.5.4]
  ftsY (ACK8CO_05680): (GenBank) signal recognition particle-docking protein FtsY [K03110]
  tatA (ACK8CO_03515): (GenBank) twin-arginine translocase TatA/TatE family subunit [K03116]
  tatB (ACK8CO_03510): (GenBank) Sec-independent protein translocase protein TatB [K03117]
  tatC (ACK8CO_03505): (GenBank) twin-arginine translocase subunit TatC [K03118]
  lepB (ACK8CO_08405): (GenBank) signal peptidase I [K03100; EC 3.4.21.89]
  lspA (ACK8CO_08200): (GenBank) signal peptidase II [K03101; EC 3.4.23.36]
